Fatty Acid Metabolism in an organism or community that the file does not name
Subsystem of lane122s000600_bin.4.o (franciscozorrilla/soil_auxo), a genome-scale metabolic model of an organism or community that the file does not name. It holds 7 reactions and 1 gene.
The model file names no subsystems; reactions are grouped by the subsystem or pathway that their identifiers have in BiGG, VMH, KEGG or MetaCyc, so a group may be only a fragment of its pathway.

reaction | equation | compartment | EC | gene rule | PMID
FACOAL60i: Fatty acid  CoA ligase  hexanoate | ATP + CoA + Hexanoate (n-C6:0) → AMP + Hexanoyl-CoA (n-C6:0CoA) + Diphosphate | cytosol | - | - | -
FAS80_L: Fatty acid synthase  n C80   lumped reaction | Acetyl-CoA + 8 H+ + 3 Malonyl CoA + 6 NADPH → 3 CO2 + 4 CoA + 2 H2O + 6 NADP+ + Octanoate (n-C8:0) | cytosol | 2.3.1.85 | k141_243178_flag_1_multi_3_0000_len_3285_2 | -
FAS100: Fatty acid synthase  n C100 | 3 H+ + Malonyl CoA + 2 NADPH + Octanoate (n-C8:0) → CO2 + CoA + Decanoate (n-C10:0) + H2O + 2 NADP+ | cytosol | 2.3.1.85 | k141_243178_flag_1_multi_3_0000_len_3285_2 | -
FAS120: Fatty acid synthase  n C120 | Decanoate (n-C10:0) + 3 H+ + Malonyl CoA + 2 NADPH → CO2 + CoA + Dodecanoate (n-C12:0) + H2O + 2 NADP+ | cytosol | 2.3.1.85 | k141_243178_flag_1_multi_3_0000_len_3285_2 | -
FAS140: Fatty acid synthase  n C140 | Dodecanoate (n-C12:0) + 3 H+ + Malonyl CoA + 2 NADPH → CO2 + CoA + H2O + 2 NADP+ + Tetradecanoate (n-C14:0) | cytosol | 2.3.1.85 | k141_243178_flag_1_multi_3_0000_len_3285_2 | -
FAS160: Fatty acid synthase  n C160 | 3 H+ + Malonyl CoA + 2 NADPH + Tetradecanoate (n-C14:0) → CO2 + CoA + H2O + Hexadecanoate (n-C16:0) + 2 NADP+ | cytosol | 2.3.1.85 | k141_243178_flag_1_multi_3_0000_len_3285_2 | -
FAS180: Fatty acid synthase  n C180 | 3 H+ + Hexadecanoate (n-C16:0) + Malonyl CoA + 2 NADPH → CO2 + CoA + H2O + 2 NADP+ + Octadecanoate (n-C18:0) | cytosol | 2.3.1.85 | k141_243178_flag_1_multi_3_0000_len_3285_2 | -